One subsystem of bc1003 (lanl/metconsin), a genome-scale metabolic model of an organism or community that the file does not name: 13 reactions and 1 gene.
The model file names no subsystems; reactions are grouped by the subsystem or pathway that their identifiers have in BiGG, VMH, KEGG or MetaCyc, so a group may be only a fragment of its pathway.

1. adenosylcobyric acid synthase (glutamine-hydrolysing), EC 6.3.5.10
   4 H2O + 4 ATP + 4 L-Glutamine + Adenosyl cobyrinate diamide -> 4 ADP + 4 Phosphate + 4 L-Glutamate + 4 H+ + Adenosylcobyric acid  (cytosol)
   Genes: JLEPOKFL_04518

2. 5-aminolevulinate hydro-lyase (adding 5-aminolevulinate and cyclizing; porphobilinogen-forming), EC 4.2.1.24
   2 5-Aminolevulinate -> Porphobilinogen + 2 H2O + H+  (cytosol)

3. porphobilinogen:(4-[2-carboxyethyl]-3-[carboxymethyl]pyrrol-2-yl)methyltransferase (hydrolysing), EC 2.5.1.61, 4.3.1.8
   4 Porphobilinogen + H2O -> 4 NH3 + Hydroxymethylbilane  (cytosol)

4. Hydroxymethylbilane hydro-lyase(cyclizing), EC 4.2.1.75
   Hydroxymethylbilane -> UroporphyrinogenIII + H2O  (cytosol)

5. S-Adenosyl-L-methionine:uroporphyrin-III C-methyltransferase, EC 2.1.1.107
   2 S-Adenosyl-L-methionine + UroporphyrinogenIII -> Precorrin 2 + H+ + 2 S-Adenosyl-homocysteine  (cytosol)

6. S-Adenosyl-L-methionine:uroporphyrin-III C-methyltransferase, EC 1.3.1.76
   NAD + Precorrin 2 -> 2 H+ + NADH + Sirohydrochlorin  (cytosol)

7. S-Adenosyl-L-methionine:uroporphyrin-III C-methyltransferase, EC 4.99.1.4
   Fe2+ + Sirohydrochlorin -> 2 H+ + Siroheme  (cytosol)

8. Nicotinate-nucleotide:dimethylbenzimidazole phospho-D-ribosyltransferase, EC 2.4.2.21
   Dimethylbenzimidazole + Nicotinate ribonucleotide -> alpha-Ribazole 5'-phosphate + H+ + Niacin  (cytosol)

9. alpha-ribazole 5-phosphate phosphatase, EC 3.1.3.73
   alpha-Ribazole 5'-phosphate + H2O -> Phosphate + alpha-Ribazole  (cytosol)

10. Adenosylcobalamin 5'-phosphate synthase, EC 2.7.8.26
   alpha-Ribazole + Adenosylcobinamide-GDP -> Calomide + H+ + GMP  (cytosol)

11. ATP:cobinamide Cobeta-adenosyltransferase, EC 2.5.1.17
   Cobinamide + H+ + ATP -> Triphosphate + Adenosyl cobinamide  (cytosol)

12. Adenosyl cobinamide kinase, EC 2.7.1.156
   Adenosyl cobinamide + ATP -> Adenosyl cobinamide phosphate + ADP + H+  (cytosol)

13. Adenosyl cobinamide phosphate guanyltransferase, EC 2.7.7.62
   GTP + Adenosyl cobinamide phosphate -> PPi + H+ + Adenosylcobinamide-GDP  (cytosol)

Subsystem: Porphyrin and chlorophyll metabolism